Biosynthesis of amino acids - Mycoplasmopsis canis LV
KEGG pathway mcas01230
Organism: Mycoplasmopsis canis LV (Prokaryotes > Bacteria > Mycoplasmatota > Mycoplasmopsis)
The steps and any description are KEGG's general ones. This genome's genes are matched to them by orthology.
Class: Pathway map

Glycolysis, core module involving three-carbon compounds (module M00002, complete in this genome):
1) Glycerone phosphate <=> D-Glyceraldehyde 3-phosphate. D-Glyceraldehyde 3-phosphate <=> Glycerone phosphate (R01015, EC 5.3.1.1). Catalysed by triosephosphate isomerase (TIM): AAW50_00280.
2) D-Glyceraldehyde 3-phosphate <=> 3-Phospho-D-glyceroyl phosphate. D-Glyceraldehyde 3-phosphate + Orthophosphate + NAD+ <=> 3-Phospho-D-glyceroyl phosphate + NADH + H+ (R01061, EC 1.2.1.12). Catalysed by glyceraldehyde 3-phosphate dehydrogenase (phosphorylating): AAW50_00555.
3) 3-Phospho-D-glyceroyl phosphate <=> 3-Phospho-D-glycerate. ATP + 3-Phospho-D-glycerate <=> ADP + 3-Phospho-D-glyceroyl phosphate (R01512, EC 2.7.2.3). Catalysed by phosphoglycerate kinase: AAW50_00500.
4) 3-Phospho-D-glycerate <=> 2-Phospho-D-glycerate. 2-Phospho-D-glycerate <=> 3-Phospho-D-glycerate (R01518, EC 5.4.2.12). Catalysed by 2,3-bisphosphoglycerate-independent phosphoglycerate mutase: AAW50_01280.
5) 2-Phospho-D-glycerate <=> Phosphoenolpyruvate. 2-Phospho-D-glycerate <=> Phosphoenolpyruvate + H2O (R00658, EC 4.2.1.11). Catalysed by enolase 1/2/3: AAW50_00145.
6) Phosphoenolpyruvate => Pyruvate. ATP + Pyruvate <=> ADP + Phosphoenolpyruvate (R00200, EC 2.7.1.40). Catalysed by pyruvate kinase: AAW50_03135.

Formaldehyde assimilation, ribulose monophosphate pathway (module M00345, partly present):
1) D-Ribulose 5-phosphate + Formaldehyde <=> D-arabino-Hex-3-ulose 6-phosphate. Reaction R05338. No gene is listed for this step.
2) D-arabino-Hex-3-ulose 6-phosphate <=> D-Fructose 6-phosphate. Reaction R05339. No gene is listed for this step.
3) D-Fructose 6-phosphate <=> D-Fructose 1,6-bisphosphate. ATP + D-Fructose 6-phosphate <=> ADP + D-Fructose 1,6-bisphosphate (R00756, EC 2.7.1.11). Catalysed by 6-phosphofructokinase 1: AAW50_00205.
4) D-Fructose 1,6-bisphosphate <=> D-Glyceraldehyde 3-phosphate. D-Fructose 1,6-bisphosphate <=> Glycerone phosphate + D-Glyceraldehyde 3-phosphate (R01068, EC 4.1.2.13). Catalysed by fructose-bisphosphate aldolase, class II: AAW50_02045.

Further reactions:
* L-Methionine => S-Adenosyl-L-methionine. Orthophosphate + Diphosphate + S-Adenosyl-L-methionine <=> ATP + L-Methionine + H2O (R00177, EC 2.5.1.6). Catalysed by S-adenosylmethionine synthetase: AAW50_02320.
* D-Xylulose 5-phosphate <=> D-Ribulose 5-phosphate. D-Ribulose 5-phosphate <=> D-Xylulose 5-phosphate (R01529, EC 5.1.3.1). Catalysed by ribulose-phosphate 3-epimerase: AAW50_02765.
* D-Ribulose 5-phosphate <=> D-Ribose 5-phosphate. D-Ribose 5-phosphate <=> D-Ribulose 5-phosphate (R01056, EC 5.3.1.6). Catalysed by ribose 5-phosphate isomerase B: AAW50_01490.
* D-Ribose 5-phosphate => 5-Phospho-alpha-D-ribose 1-diphosphate. ATP + D-Ribose 5-phosphate <=> AMP + 5-Phospho-alpha-D-ribose 1-diphosphate (R01049, EC 2.7.6.1). Catalysed by ribose-phosphate pyrophosphokinase: AAW50_03150.
* L-Aspartate => L-Asparagine. ATP + L-Aspartate + Ammonia <=> AMP + Diphosphate + L-Asparagine (R00483, EC 6.3.1.1). Catalysed by aspartate--ammonia ligase: AAW50_02355.
* Glycine <=> L-Serine. 5,10-Methylenetetrahydrofolate + Glycine + H2O <=> Tetrahydrofolate + L-Serine (R00945, EC 2.1.2.1). Catalysed by glycine hydroxymethyltransferase: glyA (AAW50_00865).

Modules complete in this genome:
* Glycolysis, core module involving three-carbon compounds (M00002)
* PRPP biosynthesis, ribose-5P => PRPP (M00005)
